One subsystem of iRC1080-Chapman2 (AaronGao95/MNA), a genome-scale metabolic model of an organism or community that the file does not name: 9 reactions and 49 genes.

1. F0F1-ATP synthase Complex V
   ADP [mitochondria] + 3 H+ [cytosol] + Phosphate [mitochondria] → ATP [mitochondria] + 2 H+ [mitochondria] + H2O [mitochondria]
   Genes: CRv4_Au5.s17.g7007.t1 and CRv4_Au5.s15.g5776.t1 and CRv4_Au5.s18.g7924.t1 and CRv4_Au5.s16.g6652.t1 and CRv4_Au5.s1.g1345.t1 and CRv4_Au5.s17.g7569.t1 and CRv4_Au5.s10.g65.t1 and CRv4_Au5.s1.g1960.t1 and (CRv4_Au5.s2.g9136.t1 or CRv4_Au5.s10.g33.t1) and (CRv4_Au5.s17.g7684.t1 or CRv4_Au5.s17.g7685.t1)

2. Inorganic diphosphatase, EC 3.6.1.1
   H2O + Diphosphate → 2 Phosphate  (chloroplast)
   Genes: CRv4_Au5.s10.g135.t1 or CRv4_Au5.s2.g9250.t1 or CRv4_Au5.s2.g9408.t1

3. inorganic pyrophosphatase, EC 3.6.1.1
   H2O + Diphosphate → 2 Phosphate  (mitochondria)
   Genes: CRv4_Au5.s10.g135.t1 or CRv4_Au5.s2.g9250.t1 or CRv4_Au5.s2.g9408.t1

4. NADH:ubiquinone oxidoreductase Complex I
   H+ + Nicotinamide adenine dinucleotide - reduced + Ubiquinone → Nicotinamide adenine dinucleotide + Ubiquinol  (mitochondria)
   Genes: CRv4_Au5.s33.g11431.t1 or CRv4_Au5.s5.g11988.t1 or (CRv4_Au5.s12.g2920.t1 and CRv4_Au5.s2.g9603.t1 and CRv4_Au5.s22.g9803.t1 and CRv4_Au5.s6.g12740.t1 and CRv4_Au5.s8.g15041.t1 and CRv4_Au5.s10.g647.t1 and CRv4_Au5.s10.g104.t1 and CRv4_Au5.s12.g3008.t1 and CRv4_Au5.s7.g13986.t1 and CRv4_Au5.s7.g14116.t1 and CRv4_Au5.s10.g337.t1 and CRv4_Au5.s13.g4441.t1 and CRv4_Au5.s12.g4170.t1 and CRv4_Au5.s16.g6352.t1 and CRv4_Au5.s13.g5015.t1 and CRv4_Au5.s12.g3782.t1 and CRv4_Au5.s1.g2188.t1 and CRv4_Au5.s12.g3297.t1 and (CRv4_Au5.s6.g13274.t1 or CRv4_Au5.s9.g15788.t1))

5. succinate dehydrogenase (ubiquinone)
   Ubiquinone + Succinate ⇌ Fumarate + Ubiquinol  (mitochondria)
   Genes: CRv4_Au5.s14.g5444.t1 and CRv4_Au5.s6.g12681.t1

6. succinate dehydrogenase Complex II
   Flavin adenine dinucleotide oxidized + Succinate → Flavin adenine dinucleotide reduced + Fumarate  (mitochondria)
   Genes: CRv4_Au5.s1.g1377.t1

7. Cytochrome c peroxidase, mitochondrial
   2 Ferrocytochrome c + Hydrogen peroxide → 2 Ferricytochrome c + 2 H2O  (mitochondria)
   Genes: (CRv4_Au5.s2.g9589.t1 and CRv4_Au5.s12.g3518.t1) or (CRv4_Au5.s2.g9589.t1 and CRv4_Au5.s15.g5828.t1)

8. ubiquinol-cytochrome c oxidoreductase Complex III
   2 Ferricytochrome c [mitochondria] + 2 H+ [mitochondria] + Ubiquinol [mitochondria] → 2 Ferrocytochrome c [mitochondria] + 4 H+ [cytosol] + Ubiquinone [mitochondria]
   Genes: (CRv4_Au5.s1.g2006.t1 and CRv4_Au5.s6.g12650.t1 and CRv4_Au5.s12.g3518.t1) or (CRv4_Au5.s1.g2006.t1 and CRv4_Au5.s6.g12650.t1 and CRv4_Au5.s15.g5828.t1)

9. cytochrome c oxidase Complex IV
   4 Ferrocytochrome c [mitochondria] + 8 H+ [mitochondria] + O2 [mitochondria] → 4 Ferricytochrome c [mitochondria] + 4 H+ [cytosol] + 2 H2O [mitochondria]
   Genes: (CRv4_Au5.s3.g10243.t1 and CRv4_Au5.s1.g1958.t1 and CRv4_Au5.s4.g11710.t1 and CRv4_Au5.s6.g13482.t1 and CRv4_Au5.s12.g3518.t1) or (CRv4_Au5.s3.g10243.t1 and CRv4_Au5.s1.g1958.t1 and CRv4_Au5.s4.g11710.t1 and CRv4_Au5.s6.g13482.t1 and CRv4_Au5.s15.g5828.t1)

Genes: CRv4_Au5.s17.g7007.t1, CRv4_Au5.s15.g5776.t1, CRv4_Au5.s18.g7924.t1, CRv4_Au5.s16.g6652.t1, CRv4_Au5.s1.g1345.t1, CRv4_Au5.s17.g7569.t1, CRv4_Au5.s10.g65.t1, CRv4_Au5.s1.g1960.t1, CRv4_Au5.s2.g9136.t1, CRv4_Au5.s10.g33.t1, CRv4_Au5.s17.g7684.t1, CRv4_Au5.s17.g7685.t1, CRv4_Au5.s2.g9589.t1, CRv4_Au5.s12.g3518.t1, CRv4_Au5.s15.g5828.t1, CRv4_Au5.s3.g10243.t1, CRv4_Au5.s1.g1958.t1, CRv4_Au5.s4.g11710.t1, CRv4_Au5.s6.g13482.t1, CRv4_Au5.s1.g2006.t1, CRv4_Au5.s6.g12650.t1, CRv4_Au5.s10.g135.t1, CRv4_Au5.s2.g9250.t1, CRv4_Au5.s2.g9408.t1, CRv4_Au5.s33.g11431.t1, CRv4_Au5.s5.g11988.t1, CRv4_Au5.s12.g2920.t1, CRv4_Au5.s2.g9603.t1, CRv4_Au5.s22.g9803.t1, CRv4_Au5.s6.g12740.t1, CRv4_Au5.s8.g15041.t1, CRv4_Au5.s10.g647.t1, CRv4_Au5.s10.g104.t1, CRv4_Au5.s12.g3008.t1, CRv4_Au5.s7.g13986.t1, CRv4_Au5.s7.g14116.t1, CRv4_Au5.s10.g337.t1, CRv4_Au5.s13.g4441.t1, CRv4_Au5.s12.g4170.t1, CRv4_Au5.s16.g6352.t1, CRv4_Au5.s13.g5015.t1, CRv4_Au5.s12.g3782.t1, CRv4_Au5.s1.g2188.t1, CRv4_Au5.s12.g3297.t1, CRv4_Au5.s6.g13274.t1, CRv4_Au5.s9.g15788.t1, CRv4_Au5.s14.g5444.t1, CRv4_Au5.s6.g12681.t1, CRv4_Au5.s1.g1377.t1

Subsystem: Oxidative phosphorylation